Lactobacillus helveticus DSM 20075 (Tjmoutinho/Lactobacillus): D-Glutamine and D-glutamate metabolism
Organism: Lactobacillus helveticus DSM 20075 = CGMCC 1.1877
3 reactions and 3 genes.
The model file names no subsystems; reactions are grouped by the subsystem or pathway that their identifiers have in BiGG, VMH, KEGG or MetaCyc, so a group may be only a fragment of its pathway.

1. glutamate racemase, EC 5.1.1.3
   L-Glutamate <=> D-Glutamate  (cytosol)
   Genes: 585520_._4_._peg_._1751 or 585520_._4_._peg_._1932

2. UDP-N-acetylmuramoyl-L-alanine:D-glutamate ligase(ADP-forming), EC 6.3.2.9
   ATP + D-Glutamate + UDP-N-acetylmuramoyl-L-alanine => ADP + Phosphate + H+ + UDP-N-acetylmuramoyl-L-alanyl-D-glutamate  (cytosol)
   Genes: 585520_._4_._peg_._1692

3. UDP-N-acetylmuramate:L-alanine ligase (ADP-forming), EC 6.3.2.8
   ATP + L-Alanine + UDP-MurNAc => ADP + Phosphate + H+ + UDP-N-acetylmuramoyl-L-alanine  (cytosol)

Genes: 585520_._4_._peg_._1692, 585520_._4_._peg_._1751, 585520_._4_._peg_._1932